Cardiolipin Biosynthesis CL(10:0/14:0/i-14:0/23:0) (SMP0177666, PW179358)

Organism: Homo sapiens
Category: Metabolic

Description
Cardiolipin (CL) is an important component of the inner mitochondrial membrane where it constitutes about 20% of the total lipid composition. It is essential for the optimal function of numerous enzymes that are involved in mitochondrial energy metabolism (Wikipedia). Cardiolipin biosynthesis occurs mainly in the mitochondria, but there also exists an alternative synthesis route for CDP-diacylglycerol that takes place in the endoplasmic reticulum. This second route may supplement this pathway. All membrane-localized enzymes are coloured dark green in the image. First, dihydroxyacetone phosphate (or glycerone phosphate) from glycolysis is used by the cytosolic enzyme glycerol-3-phosphate dehydrogenase [NAD(+)] to synthesize sn-glycerol 3-phosphate. Second, the mitochondrial outer membrane enzyme glycerol-3-phosphate acyltransferase esterifies an acyl-group to the sn-1 position of sn-glycerol 3-phosphate to form 1-acyl-sn-glycerol 3-phosphate (lysophosphatidic acid or LPA). Third, the enzyme 1-acyl-sn-glycerol-3-phosphate acyltransferase converts LPA into phosphatidic acid (PA or 1,2-diacyl-sn-glycerol 3-phosphate) by esterifying an acyl-group to the sn-2 position of the glycerol backbone. PA is then transferred to the inner mitochondrial membrane to continue cardiolipin synthesis. Fourth, magnesium-dependent phosphatidate cytidylyltransferase catalyzes the conversion of PA into CDP-diacylglycerol. Fifth, CDP-diacylglycerol--glycerol-3-phosphate 3-phosphatidyltransferase synthesizes phosphatidylglycerophosphate (PGP). Sixth, phosphatidylglycerophosphatase and protein-tyrosine phosphatase dephosphorylates PGP to form phosphatidylglycerol (PG). Last, cardiolipin synthase catalyzes the synthesis of cardiolipin by transferring a phosphatidyl group from a second CDP-diacylglycerol to PG. It requires a divalent metal cation cofactor.

Reactions among these elements
1. Dihydroxyacetone phosphate + NADH => Glycerol 3-phosphate + NAD; enzyme: Glycerol-3-phosphate dehydrogenase [NAD(+)], cytoplasmic (GPD1)
2. Decanoyl-CoA + Glycerol 3-phosphate => Coenzyme A + LysoPA(10:0/0:0); enzyme: Glycerol-3-phosphate acyltransferase (GPAM), glycerol-3-phosphate acyltransferase
3. LysoPA(10:0/0:0) + Tetradecanoyl-CoA  => Coenzyme A + PA(10:0/14:0); enzyme: 1-Acyl-sn-glycerol-3-phosphate acyltransferase epsilon

Proteins
Glycerol-3-phosphate dehydrogenase [NAD(+)], cytoplasmic (GPD1, P21695); 1-Acyl-sn-glycerol-3-phosphate acyltransferase epsilon (AGPAT5, Q9NUQ2); Phosphatidate cytidylyltransferase 2 (CDS2, O95674); CDP-diacylglycerol--glycerol-3-phosphate 3-phosphatidyltransferase, mitochondrial (PGS1, Q32NB8); Phosphatidylglycerophosphatase and protein-tyrosine phosphatase 1 (PTPMT1, Q8WUK0); Cardiolipin synthase (CRLS1, Q9UJA2); Glycerol-3-phosphate acyltransferase

Genes in the diagram
GPAM

Metabolites
CDP-DG(10:0/14:0); Coenzyme A; Cytidine monophosphate; Cytidine triphosphate; Decanoyl-CoA; Dihydroxyacetone phosphate; Glycerol 3-phosphate; Hydrogen Ion; LysoPA(10:0/0:0); NAD; NADH; PA(10:0/14:0); PG(16:0/16:0); PGP(10:0/14:0); Phosphate; Pyrophosphate; Tetradecanoyl-CoA ; Water

References
PMID 16678169, PMID 21173190, PMID 22409430, PMID 18238778, PMID 24549054, PMID 7772607, PMID 14702039, PMID 17974005